Lactobacillus animalis KCTC 3501 (Tjmoutinho/Lactobacillus): Fructose and mannose metabolism
Organism: Ligilactobacillus animalis KCTC 3501 = DSM 20602
7 reactions and 7 genes.
The model file names no subsystems; reactions are grouped by the subsystem or pathway that their identifiers have in BiGG, VMH, KEGG or MetaCyc, so a group may be only a fragment of its pathway.

- ATP + L-Fucose <=> ADP + H+ + L-Fucose 1-phosphate in the cytosol. ATP:6-deoxy-L-galactose 1-phosphotransferase (EC 2.7.1.52), encoded by 930942_._3_._peg_._1686.
- ATP + D-Fructose <=> ADP + H+ + D-fructose-1-phosphate in the cytosol. ATP:D-fructose 1-phosphotransferase (EC 2.7.1.3), encoded by 930942_._3_._peg_._382.
- ATP + D-fructose-1-phosphate <=> ADP + H+ + D-fructose-1,6-bisphosphate in the cytosol. ATP:D-fructose-1-phosphate 6-phosphotransferase (EC 2.7.1.56), encoded by 930942_._3_._peg_._1686 or 930942_._3_._peg_._579.
- D-fructose-1-phosphate <=> Glycerone-phosphate + D-Glyceraldehyde in the cytosol. D-Fructose 1-phosphate D-glyceraldehyde-3-phosphate-lyase (EC 4.1.2.13), encoded by 930942_._3_._peg_._38.
- L-Rhamnulose 1-phosphate <=> Glycerone-phosphate + L-Lactaldehyde in the cytosol. L-Rhamnulose-1-phosphate lactaldehyde-lyase (EC 4.1.2.19), encoded by 930942_._3_._peg_._282.
- ATP + D-Glyceraldehyde <=> ADP + H+ + Glyceraldehyde3-phosphate in the cytosol. ATP:D-glyceraldehyde 3-phosphotransferase (EC 2.7.1.28), encoded by 930942_._3_._peg_._1360.
- D-mannose-6-phosphate <=> D-Mannose1-phosphate in the cytosol. D-Mannose 6-phosphate 1,6-phosphomutase (EC 5.4.2.8), encoded by 930942_._3_._peg_._1197.